Path2Models BMID000000140262: Retinol metabolism
Organism: Corynebacterium pseudotuberculosis 3/99-5
3 reactions and 3 genes.
The model assigns no subsystems; reactions are grouped by the KEGG pathway of their KEGG reaction, so a group may be only a fragment of its pathway. Arrows are two-way because the pipeline did not curate directions.

1. retinol:NAD+ oxidoreductase (MNXR4592_i), EC 1.1.1.1, 1.1.1.105
   H(+) + NADH(2-) + retinal <=> all-trans-retinol + NAD(+)  (intracellular)
   Genes: Cp3995_1944

2. retinol: NADP+ oxidoreductase (MNXR4593_i), EC 1.1.1.-, 1.1.1.105, 1.1.1.300
   H(+) + retinal + NADPH <=> all-trans-retinol + NADP(+)  (intracellular)
   Genes: Cp3995_1944

3. retinyl-palmitate palmitohydrolase (MNXR6164_i), EC 3.1.1.-, 3.1.1.1, 3.1.1.13, 3.1.1.21, 3.1.1.3, 3.1.1.64
   H2O + all-trans-retinyl palmitate <=> H(+) + palmitate + all-trans-retinol  (intracellular)
   Genes: MetaCyc_GJTM_837_MONOMER or MetaCyc_GJTM_1621_MONOMER